One subsystem of AGORA2 Escherichia coli 97 0264, a genome-scale metabolic model of Escherichia coli 97 0264, version 2.01: 3 reactions and 1 gene.

- 3-Fluorocyclohexadiene-cis,cis-1,2-diol-1-carboxylate + NAD+ → 3-Fluorocatechol + CO2 + NADH in the cytosol. 3-fluorocyclohexadiene-cis,cis-1,2-diol-1-carboxylate:NAD+oxidoreductase (decarboxylating), encoded by WP_000347633.1.
- 4-Fluorocyclohexadiene-cis,cis-1,2-diol-1-carboxylate + NAD+ ⇌ 4-Fluorocatechol + CO2 + NADH in the cytosol. 4-fluorocyclohexadiene-cis,cis-1,2-diol-1-carboxylate:NAD+oxidoreductase (decarboxylating), encoded by WP_000347633.1.
- 5-Fluorocyclohexadiene-cis,cis-1,2-diol-1-carboxylate + NAD+ ⇌ 4-Fluorocatechol + CO2 + NADH in the cytosol. 5-Fluorocyclohexadiene-cis,cis-1,2-diol-1-carboxylate:NAD+oxidoreductase (decarboxylating), encoded by WP_000347633.1.

Subsystem: Fluorobenzoate degradation